AGORA2 Streptococcus mutans M2A: Cholesterol metabolism
Organism: Streptococcus mutans M2A
4 reactions and 3 genes.

1. Dimethylallyltranstransferase (DMATT), EC 2.5.1.1
   Dimethylallyl diphosphate + Isopentenyl diphosphate => Geranyl diphosphate + Diphosphate  (cytosol)
   Genes: unknown gene and SMU74_RS03555 and unknown genes
   Rhea 22411; KEGG R01658; MetaNetX MNXR97512

2. Geranyltranstransferase (GRTT), EC 2.5.1.10
   Geranyl diphosphate + Isopentenyl diphosphate => Farnesyl diphosphate + Diphosphate  (cytosol)
   Genes: (SMU74_RS03555 and unknown genes or SMU74_RS03555
   Rhea 19364; KEGG R02003; MetaNetX MNXR99634

3. Farnesyltranstransferase (Trans, Trans, Cis-Geranylgeranyl Diphosphate-Generating) (FT), EC 2.5.1.-
   Farnesyl diphosphate + Isopentenyl diphosphate => Diphosphate + trans,trans,cis-Geranylgeranyl diphosphate  (cytosol)
   Genes: SMU74_RS03700
   MetaNetX MNXR99666

4. Squalene epoxidase (nad[c]) (SQLE)
   proton + Nicotinamide adenine dinucleotide - reduced + O2 + squalene => (S)-2,3-epoxysqualene + Water + Nicotinamide adenine dinucleotide  (cytosol)
   Genes: WP_002263434.1
   MetaNetX MNXR4898

Genes: SMU74_RS03555, SMU74_RS03700, WP_002263434.1